Path2Models BMID000000141008: Phosphonate and phosphinate metabolism
Organism: Yersinia enterocolitica serotype O:8 / biotype 1B (strain 8081)
5 reactions and 8 genes.
The model assigns no subsystems; reactions are grouped by the KEGG pathway of their KEGG reaction, so a group may be only a fragment of its pathway. Arrows are two-way because the pipeline did not curate directions.

1. Phosphonoacetate phosphonohydrolase, EC 3.11.1.2
   H2O + hydrogen phosphonatoacetate(2-) <-> H(+) + acetate + phosphate  (intracellular)
   Genes: YE1260

2. RXN0-6732.c, EC 2.7.8.37
   H(+) + methylphosphonate + ATP <-> alpha-D-ribose 1-methylphosphonate 5-triphosphate + adenine  (intracellular)
   Genes: YE0472 or YE0475 or YE0476 or YE0477

3. RXN0-6733.c, EC 3.6.1.63
   2 H(+) + diphosphate(3-) + alpha-D-ribose 1-methylphosphonate 5-phosphate <-> alpha-D-ribose 1-methylphosphonate 5-triphosphate + H2O  (intracellular)
   Genes: YE0471

4. alpha-D-Ribose 1-methylphosphonate 5-phosphate <=> alpha-D-Ribose-1,2-cyclic-phosphate-5-phosphate + Methane, EC 4.7.1.1
   alpha-D-ribose 1-methylphosphonate 5-phosphate <-> kegg_C20440 + methane  (intracellular)
   Genes: YE0474

5. alpha-D-Ribose-1,2-cyclic-phosphate-5-phosphate + H2O <=> D-Ribose 1,5-bisphosphate, EC 3.1.4.55
   kegg_C20440 + H2O <-> alpha-D-ribose 1,5-bisphosphate  (intracellular)
   Genes: YE0469